Valine, leucine and isoleucine biosynthesis in an organism or community that the file does not name
Subsystem of AAA028G02 (joshamilton/Hamilton_acI_2017), a genome-scale metabolic model of an organism or community that the file does not name. It holds 8 reactions and 6 genes.
The model file names no subsystems; reactions are grouped by the subsystem or pathway that their identifiers have in BiGG, VMH, KEGG or MetaCyc, so a group may be only a fragment of its pathway.

1. 3-Carboxy-3-hydroxy-4-methylpentanoate 3-methyl-2-oxobutanoate-lyase, EC 2.3.3.13, 4.1.3.12
   3-Methyl-2-oxobutanoate → 2-Isopropylmalate  (cytosol)
   Genes: AAA028G02_CDS_1721

2. 2-Isopropylmalate hydro-lyase, EC 4.2.1.33
   2-Isopropylmalate ⇌ 2-Isopropylmaleate  (cytosol)
   Genes: AAA028G02_CDS_2116 or AAA028G02_CDS_2115

3. 3-Isopropylmalate hydro-lyase, EC 4.2.1.33
   3-Isopropylmalate ⇌ 2-Isopropylmaleate  (cytosol)
   Genes: AAA028G02_CDS_2115 and AAA028G02_CDS_2116

4. 2 3 Dihydroxy 3 methylpentanoate hydro lyase, EC 4.2.1.9
   2,3-Dihydroxy-3-methylvalerate → 3MOP  (cytosol)
   Genes: AAA028G02_CDS_2059

5. 3-Isopropylmalate:NAD+ oxidoreductase, EC 1.1.1.85
   3-Isopropylmalate ⇌ 2-isopropyl-3-oxosuccinate  (cytosol)
   Genes: AAA028G02_CDS_2064

6. 2 3 Dihydroxy 3 methylpentanoate NADP oxidoreductase, EC 1.1.1.86
   2,3-Dihydroxy-3-methylvalerate ⇌ (R)-3-Hydroxy-3-methyl-2-oxopentanoate  (cytosol)
   Genes: AAA028G02_CDS_2062

7. (S)-2-Aceto-2-hydroxybutanoate:NADP+ oxidoreductase (isomerizing), EC 1.1.1.86, 5.4.99.3
   2-Aceto-2-hydroxybutanoate ⇌ (R)-3-Hydroxy-3-methyl-2-oxopentanoate  (cytosol)
   Genes: AAA028G02_CDS_2062

8. 2 3 Dihydroxy 3 methylbutanoate NADP oxidoreductase, EC 1.1.1.86
   2,3-Dihydroxy-isovalerate ⇌ 2-Oxo-3-hydroxyisovalerate  (cytosol)
   Genes: AAA028G02_CDS_2062

Genes: AAA028G02_CDS_1721, AAA028G02_CDS_2059, AAA028G02_CDS_2064, AAA028G02_CDS_2062, AAA028G02_CDS_2116, AAA028G02_CDS_2115